# Sulfur metabolism - Yersinia pestis Harbin35
KEGG pathway ypj00920
Organism: Yersinia pestis Harbin35 (Prokaryotes > Bacteria > Enterobacteria > Yersinia)
The steps and any description are KEGG's general ones. This genome's genes are matched to them by orthology.
Class: Metabolism > Energy metabolism

## Assimilatory sulfate reduction, sulfate => H2S (module M00176, complete in this genome)
(1) Sulfate <=> Adenylyl sulfate. ATP + Sulfate <=> Diphosphate + Adenylyl sulfate (R00529, EC 2.7.7.4). Catalysed by sulfate adenylyltransferase subunit 1: cysN (CH55_1944); sulfate adenylyltransferase subunit 2: cysD (CH55_1945).
(2) Adenylyl sulfate => 3'-Phosphoadenylyl sulfate. ATP + Adenylyl sulfate <=> ADP + 3'-Phosphoadenylyl sulfate (R00509, EC 2.7.1.25). Catalysed by adenylylsulfate kinase: cysC (CH55_1943).
(3) 3'-Phosphoadenylyl sulfate => Sulfite. Thioredoxin + 3'-Phosphoadenylyl sulfate <=> Thioredoxin disulfide + Sulfite + Adenosine 3',5'-bisphosphate (R02021, EC 1.8.4.8). Catalysed by phosphoadenosine phosphosulfate reductase: CH55_1951.
(4) Sulfite <=> Hydrogen sulfide. Hydrogen sulfide + 3 NADP+ + 3 H2O <=> Sulfite + 3 NADPH + 3 H+ (R00858, EC 1.8.1.2). Catalysed by sulfite reductase (NADPH) flavoprotein alpha-component: CH55_1953; sulfite reductase (NADPH) hemoprotein beta-component: cysI (CH55_1952).

## Cysteine biosynthesis, serine => cysteine (module M00021, complete in this genome)
(1) L-Serine => O-Acetyl-L-serine. L-Serine + Acetyl-CoA <=> O-Acetyl-L-serine + CoA (R00586, EC 2.3.1.30). Catalysed by serine O-acetyltransferase: cysE (CH55_3030).
(2) O-Acetyl-L-serine + Hydrogen sulfide => L-Cysteine. O-Acetyl-L-serine + Hydrogen sulfide <=> L-Cysteine + Acetate (R00897, EC 2.5.1.47). Catalysed by cysteine synthase: CH55_2696, cysK (CH55_4081).

## Further reactions
* 3'-Phosphoadenylyl sulfate => Adenylyl sulfate. 3'-Phosphoadenylyl sulfate + H2O <=> Adenylyl sulfate + Orthophosphate (R00508, EC 3.1.3.7). Catalysed by 3'(2'), 5'-bisphosphate nucleotidase: cysQ (CH55_3366).
* O-Succinyl-L-homoserine + Hydrogen sulfide => Succinate + L-Homocysteine. O-Succinyl-L-homoserine + Hydrogen sulfide <=> L-Homocysteine + Succinate (R01288, EC 2.5.1.48). Catalysed by cystathionine gamma-synthase: metB (CH55_3070).
* Dimethyl sulfoxide => Dimethyl sulfide. Dimethyl sulfide + Menaquinone + H2O <=> Dimethyl sulfoxide + Menaquinol (R09501, EC 1.8.5.3). Catalysed by anaerobic dimethyl sulfoxide reductase subunit A: dmsA (CH55_1905), CH55_4114; anaerobic dimethyl sulfoxide reductase subunit B: dmsB (CH55_1904), dmsB (CH55_4113); anaerobic dimethyl sulfoxide reductase subunit C: CH55_1903, CH55_4112.
* Thiosulfate => Sulfite. Thiosulfate + Cyanide ion <=> Sulfite + Thiocyanate (R01931, EC 2.8.1.1). Catalysed by thiosulfate/3-mercaptopyruvate sulfurtransferase: CH55_1354; thiosulfate sulfurtransferase: glpE (CH55_2865).
* L-Homoserine => O-Succinyl-L-homoserine. Succinyl-CoA + L-Homoserine <=> CoA + O-Succinyl-L-homoserine (R01777, EC 2.3.1.46). Catalysed by homoserine O-succinyltransferase/O-acetyltransferase: metA (CH55_2832).
* Taurine => Sulfite. Taurine + 2-Oxoglutarate + Oxygen <=> Sulfite + Aminoacetaldehyde + Succinate + CO2 (R05320, EC 1.14.11.17). Catalysed by taurine dioxygenase: tauD (CH55_2925).
* Alkanesulfonate => Sulfite. Alkanesulfonate + Reduced FMN + Oxygen <=> Aldehyde + FMN + Sulfite + H2O (R07210, EC 1.14.14.5). Catalysed by FMN reductase: ssuE (CH55_2578); alkanesulfonate monooxygenase: ssuD (CH55_2576).
* Methanesulfonic acid => Sulfite. Methanesulfonic acid + Reduced FMN + Oxygen <=> FMN + Sulfite + H2O + Formaldehyde (R10206, EC 1.14.14.34, 1.14.14.5). Catalysed by FMN reductase: ssuE; alkanesulfonate monooxygenase: ssuD.

## Other genes on the map
* CH55_4054: sulfate ABC transporter, sulfate-binding family protein [K02048]
* CH55_3040: sulfate ABC transporter, sulfate-binding family protein [K23163]
* cysT (CH55_4055): sulfate ABC transporter, permease protein CysT [K02046]
* cysW (CH55_4056): sulfate ABC transporter, permease protein CysW [K02047]
* cysA (CH55_4057): sulfate ABC transporter, ATP-binding family protein [K02045; EC 7.3.2.3]
* tauA (CH55_2922): taurine ABC transporter, periplasmic binding protein [K15551]
* CH55_2924: binding--dependent transport system inner membrane component family protein [K15552]
* CH55_2923: ABC transporter family protein [K10831; EC 7.6.2.7]
* CH55_2577: putative aliphatic sulfonates-binding protein [K15553]
* CH55_2575: binding--dependent transport system inner membrane component family protein [K15554]
* CH55_2574: ABC transporter family protein [K15555; EC 7.6.2.14]

## Modules complete in this genome
* Cysteine biosynthesis, serine => cysteine (M00021)
* Assimilatory sulfate reduction, sulfate => H2S (M00176)
